# Nucleotide metabolism - Calothrix sp. PCC 6303
KEGG pathway calt01232
Organism: Calothrix sp. PCC 6303 (Prokaryotes > Bacteria > Cyanobacteriota > Calothrix)
Projected from a reference pathway through KEGG orthologs, so not all of it need apply to this organism.
Class: Pathway map

## Guanine ribonucleotide biosynthesis, IMP => GDP,GTP (module M00050, complete in this genome)
1) IMP => Xanthosine 5'-phosphate. IMP + NAD+ + H2O <=> Xanthosine 5'-phosphate + NADH + H+ (R01130, EC 1.1.1.205). Catalysed by IMP dehydrogenase: Cal6303_5262.
2) Xanthosine 5'-phosphate => GMP. ATP + Xanthosine 5'-phosphate + Ammonia <=> AMP + Diphosphate + GMP (R01230, EC 6.3.5.2). Catalysed by GMP synthase (glutamine-hydrolysing): Cal6303_5296. Alternatively: ATP + Xanthosine 5'-phosphate + L-Glutamine + H2O <=> AMP + Diphosphate + GMP + L-Glutamate (R01231, EC 6.3.5.2). Catalysed by GMP synthase (glutamine-hydrolysing): Cal6303_5296.
3) GMP <=> GDP. ATP + GMP <=> ADP + GDP (R00332, EC 2.7.4.8). Catalysed by guanylate kinase: Cal6303_4780.
4) GDP <=> GTP. ATP + GDP <=> ADP + GTP (R00330, EC 2.7.4.6). Catalysed by nucleoside-diphosphate kinase: Cal6303_1078.

## Pyrimidine ribonucleotide biosynthesis, UMP => UDP/UTP,CDP/CTP (module M00052, complete in this genome)
1) UMP <=> UDP. ATP + UMP <=> ADP + UDP (R00158, EC 2.7.4.22). Catalysed by uridylate kinase: Cal6303_4846.
2) UDP <=> UTP. ATP + UDP <=> ADP + UTP (R00156, EC 2.7.4.6). Catalysed by nucleoside-diphosphate kinase: Cal6303_1078.
3) UTP => CTP. ATP + UTP + Ammonia <=> ADP + Orthophosphate + CTP (R00571, EC 6.3.4.2). Catalysed by CTP synthase: Cal6303_3652. Alternatively: ATP + UTP + L-Glutamine + H2O <=> ADP + Orthophosphate + CTP + L-Glutamate (R00573, EC 6.3.4.2). Catalysed by CTP synthase: Cal6303_3652.
4) CTP <=> CDP. ATP + CDP <=> ADP + CTP (R00570, EC 2.7.4.6). Catalysed by nucleoside-diphosphate kinase: Cal6303_1078.

## Adenine ribonucleotide degradation, AMP => Urate (module M00958, complete in this genome)
1) AMP => IMP. Reaction R00181. No gene is listed for this step.
2) IMP => Inosine. IMP + H2O <=> Inosine + Orthophosphate (R01126, EC 3.1.3.5). Catalysed by 5'/3'-nucleotidase: Cal6303_3621, Cal6303_4232.
3) From the substrate of step 1: AMP => Adenosine. AMP + H2O <=> Adenosine + Orthophosphate (R00183, EC 3.1.3.5). Catalysed by 5'/3'-nucleotidase: Cal6303_3621, Cal6303_4232.
4) Adenosine => Inosine. Adenosine + H2O <=> Inosine + Ammonia (R01560, EC 3.5.4.4). Catalysed by adenosine deaminase: Cal6303_2952; purine-nucleoside/S-methyl-5'-thioadenosine phosphorylase / adenosine deaminase: Cal6303_3383.
5) Inosine <=> Hypoxanthine. Inosine + Orthophosphate <=> Hypoxanthine + alpha-D-Ribose 1-phosphate (R01863, EC 2.4.2.1). Catalysed by purine-nucleoside/S-methyl-5'-thioadenosine phosphorylase / adenosine deaminase: Cal6303_3383.
6) Hypoxanthine => Xanthine. Hypoxanthine + NAD+ + H2O <=> Xanthine + NADH + H+ (R01768, EC 1.17.1.4). Catalysed by xanthine dehydrogenase YagR molybdenum-binding subunit: Cal6303_2542; xanthine dehydrogenase YagS FAD-binding subunit: Cal6303_2541; xanthine dehydrogenase YagT iron-sulfur-binding subunit: Cal6303_2540.
7) Xanthine => Urate. Xanthine + NAD+ + H2O <=> Urate + NADH + H+ (R02103, EC 1.17.1.4). Catalysed by xanthine dehydrogenase YagR molybdenum-binding subunit: Cal6303_2542; xanthine dehydrogenase YagS FAD-binding subunit: Cal6303_2541; xanthine dehydrogenase YagT iron-sulfur-binding subunit: Cal6303_2540.

## Adenine ribonucleotide biosynthesis, IMP => ADP,ATP (module M00049, complete in this genome)
1) IMP => N6-(1,2-Dicarboxyethyl)-AMP. GTP + IMP + L-Aspartate <=> GDP + Orthophosphate + N6-(1,2-Dicarboxyethyl)-AMP (R01135, EC 6.3.4.4). Catalysed by adenylosuccinate synthase: Cal6303_1469.
2) N6-(1,2-Dicarboxyethyl)-AMP => AMP. N6-(1,2-Dicarboxyethyl)-AMP <=> Fumarate + AMP (R01083, EC 4.3.2.2). Catalysed by adenylosuccinate lyase: Cal6303_4736.
3) AMP <=> ADP. ATP + AMP <=> 2 ADP (R00127, EC 2.7.4.3). Catalysed by adenylate kinase: Cal6303_4838, Cal6303_5371.
4) ADP <=> ATP. ATP + NDP <=> ADP + Nucleoside triphosphate (R00331, EC 2.7.4.6). Catalysed by nucleoside-diphosphate kinase: Cal6303_1078.

## Deoxyribonucleotide biosynthesis, ADP/GDP/CDP/UDP => dATP/dGTP/dCTP/dUTP (module M00053, partly present)
1) ADP => dADP. Reaction R02017. No gene is listed for this step.
2) dADP <=> dATP. ATP + dADP <=> ADP + dATP (R01137, EC 2.7.4.6). Catalysed by nucleoside-diphosphate kinase: Cal6303_1078.
3) New starting compound: GDP => dGDP. Reaction R02019. No gene is listed for this step.
4) dGDP <=> dGTP. ATP + dGDP <=> ADP + dGTP (R01857, EC 2.7.4.6). Catalysed by nucleoside-diphosphate kinase: Cal6303_1078.
5) New starting compound: CDP => dCDP. Reaction R02024. No gene is listed for this step.
6) dCDP <=> dCTP. ATP + dCDP <=> ADP + dCTP (R02326, EC 2.7.4.6). Catalysed by nucleoside-diphosphate kinase: Cal6303_1078.
7) New starting compound: UDP <=> dUDP. Reaction R02018. No gene is listed for this step.
8) dUDP <=> dUTP. ATP + dUDP <=> ADP + dUTP (R02331, EC 2.7.4.6). Catalysed by nucleoside-diphosphate kinase: Cal6303_1078.

## Pyrimidine deoxyribonucleotide biosynthesis, UDP => dTTP (module M00938, partly present)
1) UDP <=> dUDP. Reaction R02018. No gene is listed for this step.
2) dUDP <=> dUTP. Reaction R02331 (Cal6303_1078), as in step 8 of module M00053.
3) dUTP => dUMP. Reaction R02100. No gene is listed for this step.
4) dUMP => dTMP. 5,10-Methylenetetrahydrofolate + dUMP + NADPH + H+ <=> Tetrahydrofolate + dTMP + NADP+ (R06613, EC 2.1.1.148). Catalysed by thymidylate synthase (FAD): Cal6303_1993.
5) dTMP => dTDP. ATP + dTMP <=> ADP + dTDP (R02094, EC 2.7.4.9). Catalysed by dTMP kinase: Cal6303_1612.
6) dTDP <=> dTTP. ATP + dTDP <=> ADP + dTTP (R02093, EC 2.7.4.6). Catalysed by nucleoside-diphosphate kinase: Cal6303_1078.

## Guanine ribonucleotide degradation, GMP => Urate (module M00959, partly present)
1) GMP => Guanosine. GMP + H2O <=> Guanosine + Orthophosphate (R01227, EC 3.1.3.5). Catalysed by 5'/3'-nucleotidase: Cal6303_3621, Cal6303_4232.
2) Guanosine <=> Guanine. Guanosine + Orthophosphate <=> Guanine + alpha-D-Ribose 1-phosphate (R02147, EC 2.4.2.1). Catalysed by purine-nucleoside/S-methyl-5'-thioadenosine phosphorylase / adenosine deaminase: Cal6303_3383.
3) Guanine => Xanthine. Reaction R01676. No gene is listed for this step.
4) Xanthine => Urate. Reaction R02103 (Cal6303_2542, Cal6303_2541, Cal6303_2540), as in step 7 of module M00958.

## Further reactions
  Adenine <=> AMP. AMP + Diphosphate <=> Adenine + 5-Phospho-alpha-D-ribose 1-diphosphate (R00190, EC 2.4.2.7). Catalysed by adenine phosphoribosyltransferase: Cal6303_1641.
  dGMP => Deoxyguanosine. dGMP + H2O <=> Deoxyguanosine + Orthophosphate (R01968, EC 3.1.3.5). Catalysed by 5'/3'-nucleotidase: Cal6303_3621, Cal6303_4232.
  dGMP <=> dGDP. ATP + dGMP <=> ADP + dGDP (R02090, EC 2.7.4.8). Catalysed by guanylate kinase: Cal6303_4780.
  Cytosine => Uracil. Cytosine + H2O <=> Uracil + Ammonia (R00974, EC 3.5.4.1). Catalysed by cytosine/creatinine deaminase: Cal6303_1238.
  Uracil => UMP. UMP + Diphosphate <=> Uracil + 5-Phospho-alpha-D-ribose 1-diphosphate (R00966, EC 2.4.2.9). Catalysed by uracil phosphoribosyltransferase: Cal6303_5010; pyrimidine operon attenuation protein / uracil phosphoribosyltransferase: Cal6303_5346.
  UMP => Uridine. UMP + H2O <=> Uridine + Orthophosphate (R00963, EC 3.1.3.5). Catalysed by 5'/3'-nucleotidase: Cal6303_3621, Cal6303_4232.
  Uridine <=> Uracil. Uridine + Orthophosphate <=> Uracil + alpha-D-Ribose 1-phosphate (R01876, EC 2.4.2.3). Catalysed by uridine phosphorylase: Cal6303_1625.
  CMP => Cytidine. CMP + H2O <=> Cytidine + Orthophosphate (R00511, EC 3.1.3.5). Catalysed by 5'/3'-nucleotidase: Cal6303_3621, Cal6303_4232.
  CMP <=> CDP. ATP + CMP <=> ADP + CDP (R00512, EC 2.7.4.25). Catalysed by pantoate ligase / CMP/dCMP kinase: Cal6303_1434.
  dUMP => dUDP. ATP + dUMP <=> ADP + dUDP (R02098, EC 2.7.4.9). Catalysed by dTMP kinase: Cal6303_1612.
  dUMP => Deoxyuridine. dUMP + H2O <=> Deoxyuridine + Orthophosphate (R02102, EC 3.1.3.5). Catalysed by 5'/3'-nucleotidase: Cal6303_3621, Cal6303_4232.
  dCMP => Deoxycytidine. dCMP + H2O <=> Deoxycytidine + Orthophosphate (R01664, EC 3.1.3.5). Catalysed by 5'/3'-nucleotidase: Cal6303_3621, Cal6303_4232.
  dCMP <=> dCDP. ATP + dCMP <=> ADP + dCDP (R01665, EC 2.7.4.25). Catalysed by pantoate ligase / CMP/dCMP kinase: Cal6303_1434.
  dCTP => dUTP. dCTP + H2O <=> dUTP + Ammonia (R02325, EC 3.5.4.13). Catalysed by dCTP deaminase: Cal6303_4707.
  dTMP => Thymidine. dTMP + H2O <=> Thymidine + Orthophosphate (R01569, EC 3.1.3.5). Catalysed by 5'/3'-nucleotidase: Cal6303_3621, Cal6303_4232.
  dTTP => dTMP. dTTP + H2O <=> dTMP + Diphosphate (R11323, EC 3.6.1.-). Catalysed by nucleoside triphosphate pyrophosphatase: Cal6303_4669.
  Adenosine <=> Adenine. Adenosine + Orthophosphate <=> Adenine + alpha-D-Ribose 1-phosphate (R01561, EC 2.4.2.1). Catalysed by purine-nucleoside/S-methyl-5'-thioadenosine phosphorylase / adenosine deaminase: Cal6303_3383.
  Xanthosine 5'-phosphate => Xanthosine. Xanthosine 5'-phosphate + H2O <=> Xanthosine + Orthophosphate (R02719, EC 3.1.3.5). Catalysed by 5'/3'-nucleotidase: Cal6303_3621, Cal6303_4232.
  ATP => dATP. dATP + Thioredoxin disulfide + H2O <=> ATP + Thioredoxin (R02014, EC 1.17.4.2). Catalysed by ribonucleotide reductase, class II: Cal6303_1739.
  GTP => dGTP. dGTP + Thioredoxin disulfide + H2O <=> GTP + Thioredoxin (R02020, EC 1.17.4.2). Catalysed by ribonucleotide reductase, class II: Cal6303_1739.
  UTP => UMP. UTP + H2O <=> UMP + Diphosphate (R00662, EC 3.6.1.-). Catalysed by nucleoside triphosphate pyrophosphatase: Cal6303_4669.
  UTP => dUTP. dUTP + Thioredoxin disulfide + H2O <=> UTP + Thioredoxin (R02023, EC 1.17.4.2). Catalysed by ribonucleotide reductase, class II: Cal6303_1739.
  CTP => CMP. CTP + H2O <=> CMP + Diphosphate (R00515, EC 3.6.1.-). Catalysed by nucleoside triphosphate pyrophosphatase: Cal6303_4669.
  CTP => dCTP. dCTP + Thioredoxin disulfide + H2O <=> CTP + Thioredoxin (R02022, EC 1.17.4.2). Catalysed by ribonucleotide reductase, class II: Cal6303_1739.
  XTP => Xanthosine 5'-phosphate. XTP + H2O <=> Xanthosine 5'-phosphate + Diphosphate (R02720, EC 3.6.1.66). Catalysed by XTP/dITP diphosphohydrolase: Cal6303_1586.
  dIDP <=> dITP. ATP + dIDP <=> ADP + dITP (R03530, EC 2.7.4.6). Catalysed by nucleoside-diphosphate kinase: Cal6303_1078.
  dITP => 2'-Deoxyinosine 5'-phosphate. dITP + H2O <=> 2'-Deoxyinosine 5'-phosphate + Diphosphate (R03531, EC 3.6.1.66). Catalysed by XTP/dITP diphosphohydrolase: Cal6303_1586.
  2'-Deoxyinosine 5'-phosphate => Deoxyinosine. 2'-Deoxyinosine 5'-phosphate + H2O <=> Deoxyinosine + Orthophosphate (R12958, EC 3.1.3.5). Catalysed by 5'/3'-nucleotidase: Cal6303_3621, Cal6303_4232.
  IDP <=> ITP. ATP + IDP <=> ADP + ITP (R00722, EC 2.7.4.6). Catalysed by nucleoside-diphosphate kinase: Cal6303_1078.
  dAMP <=> dADP. ATP + dAMP <=> ADP + dADP (R01547, EC 2.7.4.3). Catalysed by adenylate kinase: Cal6303_4838, Cal6303_5371.
  dAMP => Deoxyadenosine. dAMP + H2O <=> Deoxyadenosine + Orthophosphate (R02088, EC 3.1.3.5). Catalysed by 5'/3'-nucleotidase: Cal6303_3621, Cal6303_4232.
  Deoxyadenosine => Deoxyinosine. Deoxyadenosine + H2O <=> Deoxyinosine + Ammonia (R02556, EC 3.5.4.4). Catalysed by adenosine deaminase: Cal6303_2952.

## Modules complete in this genome
  Adenine ribonucleotide biosynthesis, IMP => ADP,ATP (M00049)
  Guanine ribonucleotide biosynthesis, IMP => GDP,GTP (M00050)
  Pyrimidine ribonucleotide biosynthesis, UMP => UDP/UTP,CDP/CTP (M00052)
  Adenine ribonucleotide degradation, AMP => Urate (M00958)
